AGORA2 Streptococcus agalactiae FSL S3 137: Phenylalanine metabolism
Organism: Streptococcus agalactiae FSL S3 137
11 reactions and 16 genes.

1. 3-deoxy-D-arabino-heptulosonate 7-phosphate synthetase, EC 4.1.2.15
   D-Erythrose 4-phosphate + Water + Phosphoenolpyruvate → 2-Dehydro-3-deoxy-D-arabino-heptonate 7-phosphate + hydrogenphosphate  (cytosol)
   Genes: unknown gene and SAG0043_RS113750 and unknown gene
   MetaNetX MNXR1486

2. 3-dehydroquinate synthase, EC 4.2.3.4
   2-Dehydro-3-deoxy-D-arabino-heptonate 7-phosphate → 3-Dehydroquinate + hydrogenphosphate  (cytosol)
   Genes: WP_001195725.1 or SAG0043_RS119120
   MetaNetX MNXR1594

3. 3-dehydroquinate dehydratase, irreversible, EC 4.2.1.10
   3-Dehydroquinate → 3-Dehydroshikimate + Water  (cytosol)
   Genes: SAG0043_RS119115 or WP_017644658.1
   MetaNetX MNXR55233

4. shikimate dehydrogenase, EC 1.1.1.25
   3-Dehydroshikimate + proton + Nicotinamide adenine dinucleotide phosphate - reduced ⇌ Nicotinamide adenine dinucleotide phosphate + Shikimate  (cytosol)
   Genes: SAG0043_RS113720 or WP_001086864.1
   MetaNetX MNXR55917

5. shikimate kinase, EC 2.7.1.71
   ATP + Shikimate → ADP + proton + Shikimate 5-phosphate  (cytosol)
   Genes: 1154801.3.1592_1.peg
   MetaNetX MNXR4842

6. 3-phosphoshikimate 1-carboxyvinyltransferase, EC 2.5.1.19
   Phosphoenolpyruvate + Shikimate 5-phosphate ⇌ 5-O-(1-Carboxyvinyl)-3-phosphoshikimate + hydrogenphosphate  (cytosol)
   Genes: 1154801.3.1593_6.peg
   MetaNetX MNXR4464

7. chorismate synthase, EC 4.2.3.5
   5-O-(1-Carboxyvinyl)-3-phosphoshikimate → chorismate + hydrogenphosphate  (cytosol)
   Genes: 1154801.3.363_9.peg
   MetaNetX MNXR1160

8. chorismate mutase, EC 5.4.99.5
   chorismate → Prephenate  (cytosol)
   Genes: 1154801.3.1761_10.peg or 1154801.3.216_10.peg
   MetaNetX MNXR1159

9. L-arogenate:2-oxoglutarate aminotransferase, EC 2.6.1.57
   L-Arogenate + Oxaloacetate ⇌ L-aspartate + Prephenate  (cytosol)
   Genes: 1154801.3.1746_21.peg or 1154801.3.449_18.peg
   MetaNetX MNXR8691

10. Phenylalanine Transaminase, EC 2.6.1.1, 2.6.1.42, 2.6.1.5, 2.6.1.57, 2.6.1.58, 2.6.1.9
   2-Oxoglutarate + L-phenylalanine ⇌ L-glutamate + keto-phenylpyruvate  (cytosol)
   Genes: 1154801.3.1746_21.peg or 1154801.3.449_18.peg
   Rhea 25155; KEGG R00694; MetaNetX MNXR102631

11. L-Phenylalanine Carboxy-Lyase, EC 4.1.1.28, 4.1.1.53
   proton + L-phenylalanine → Carbon dioxide + 2-phenylethanamine  (cytosol)
   Genes: WP_000019267.1 or SAG0043_RS117005
   Rhea 19720; KEGG R00699; MetaNetX MNXR102650